blankName (QuantitativeBiology/ai-hackathon-humangem): Glycosphingolipid metabolism
Organism: Homo sapiens
25 reactions and 75 genes.

1. D-Glucosyl-N-acylsphingosine glucohydrolase (MAR00787), EC 3.2.1.45
   glucosylceramide pool + H2O => ceramide pool + glucose  (lysosome)
   Genes: GBA1 or SAPCD1

2. 3beta-Hydroxyandrost-5-en-17-one 3-sulfate sulfohydrolase (MAR00794), EC 3.1.6.2
   dehydroepiandrosterone sulfate + H2O => dehydroepiandrosterone + H+ + sulfate  (cytosol)
   Genes: STS

3. Sphingomyelin cholinephosphohydrolase (MAR00797), EC 3.1.4.12
   H2O + SM pool => ceramide pool + H+ + phosphocholine  (lysosome)
   Genes: SMPD3 or SMPD2 or SMPD4 or SMPD1 or ENPP7

4. MAR00808, EC 3.2.1.52
   globoside + H2O => globotriaosylceramide + N-acetylgalactosamine  (lysosome)
   Genes: HEXB or HEXD or HEXA

5. MAR00804, EC 3.2.1.52
   globotriaosylceramide + H2O => galactose + LacCer pool  (lysosome)
   Genes: HEXB or HEXD or HEXA

6. MAR00832, EC 3.2.1.23
   GM1 + H2O => galactose + GM2  (lysosome)
   Genes: LCT and GLB1L and GLB1 and TMPPE

7. MAR00835
   GM2 + GM2A => GM2A-GM2  (lysosome)
   Genes: GM2A

8. MAR00836, EC 3.2.1.52
   GM2A-GM2 + H2O => GM2A + GM3 + N-acetylgalactosamine  (lysosome)
   Genes: HEXB or HEXD or HEXA

9. MAR00826, EC 3.2.1.18
   GM3 + H2O => LacCer pool + N-acetylneuraminate  (lysosome)
   Genes: NEU2 or NEU3 or NEU4 or NEU1

10. Acylneuraminyl hydrolase (MAR00834), EC 3.2.1.18
   H2O + GM4 => D-galactosyl-N-acylsphingosine + H+ + N-acetylneuraminate  (lysosome)
   Genes: NEU2 or TICRR or NEU3 or NEU4 or NEU1

11. 3'-Phosphoadenylylsulfate:galactosylceramide 3'-sulfotransferase (MAR00792), EC 2.8.2.11
   D-galactosyl-N-acylsphingosine + PAPS => H+ + PAP + sulfatide  (lysosome)
   Genes: GAL3ST1

12. Sulfatide sulfohydrolase (MAR00790), EC 3.1.6.8
   H2O + sulfatide => D-galactosyl-N-acylsphingosine + H+ + sulfate  (lysosome)
   Genes: ARSD or ARSA or ARSL

13. MAR00793, EC 3.2.1.46
   D-galactosyl-N-acylsphingosine + H2O => ceramide pool + glucose  (lysosome)
   Genes: GALC

14. MAR00914, EC 3.2.1.46
   H2O + psychosine => galactose + sphingosine  (lysosome)
   Genes: GALC
   Evidence: PMID 8281145

15. 3'-Phosphoadenylylsulfate:galactosylsphingosine sulfotransferase (MAR00915), EC 2.8.2.11
   PAPS + psychosine <=> H+ + PAP + psychosine sulfate  (cytosol)
   Genes: GAL3ST1
   Evidence: PMID 1330860, 1330860, 1330860, 1330860

16. UDP-alpha-D-galactose:N-acylsphingosine D-galactosyltransferase (MAR00919), EC 2.4.1.45
   ceramide pool + UDP-galactose => D-galactosyl-N-acylsphingosine + H+ + UDP  (cytosol)
   Genes: UGT8
   Evidence: PMID 9125199, 423891, 423891, 423891, 9125199, 9125199

17. MAR00924, EC 2.4.1.-
   D-galactosyl-N-acylsphingosine + UDP-galactose => digalactosylceramide + H+ + UDP  (cytosol)
   Genes: GLT8D1 or B4GALT7 or PIGV or PIGB or POMGNT1 or B4GALT1 or UGGT2 or GALNT7 or B4GALT2 or A4GNT or B4GALT6 or PIGZ or GLT8D2 or B4GALT4 or GCNT7 or STT3A or UGGT1 or B4GALNT3 or PIGM or OGT or GBGT1 or B3GNT7 or B4GALT5 or B4GALT3 or B3GALT2 or B3GALNT2 or STT3B or B4GALNT2 or MGAT5B or B3GNT2 or B3GALT1 or FUT9 or POFUT3 or QTGAL or B3GNT4 or B3GNT5 or B3GNT8 or B3GNT3 or FUT7 or B4GALNT4 or B3GALT5 or B3GLCT or FUT4 or POFUT4 or B3GNT6 or GLT6D1 or B3GNT9 or ALG1L2
   Evidence: PMID 7930586, 7930586, 7930586

18. UDP-alpha-D-galactose:N-acylsphingosine D-galactosyltransferase (MAR00920), EC 2.4.1.45
   ceramide pool + UDP-galactose => D-galactosyl-N-acylsphingosine + H+ + UDP  (Golgi apparatus)
   Genes: UGT8
   Evidence: PMID 9125199, 423891, 423891, 423891, 9125199, 9125199

19. MAR00925, EC 2.4.1.-
   D-galactosyl-N-acylsphingosine + UDP-galactose => digalactosylceramide + H+ + UDP  (Golgi apparatus)
   Genes: GLT8D1 or B4GALT7 or PIGV or PIGB or POMGNT1 or B4GALT1 or UGGT2 or GALNT7 or B4GALT2 or A4GNT or B4GALT6 or PIGZ or GLT8D2 or B4GALT4 or GCNT7 or STT3A or UGGT1 or B4GALNT3 or PIGM or OGT or GBGT1 or B3GNT7 or B4GALT5 or B4GALT3 or B3GALT2 or B3GALNT2 or STT3B or B4GALNT2 or MGAT5B or B3GNT2 or B3GALT1 or FUT9 or POFUT3 or QTGAL or B3GNT4 or B3GNT5 or B3GNT8 or B3GNT3 or FUT7 or B4GALNT4 or B3GALT5 or B3GLCT or FUT4 or POFUT4 or B3GNT6 or GLT6D1 or B3GNT9 or ALG1L2
   Evidence: PMID 7930586, 7930586, 7930586

20. UDP-alpha-D-galactose:N-acylsphingosine D-galactosyltransferase (MAR00921), EC 2.4.1.45
   ceramide pool + UDP-galactose => D-galactosyl-N-acylsphingosine + H+ + UDP  (endoplasmic reticulum)
   Genes: UGT8
   Evidence: PMID 9125199, 423891, 423891, 423891, 9125199, 9125199

21. UDP-alpha-D-galactose:beta-D-glucosyl-(1<->1)-ceramide 4-beta-D-galactosyltransferase (MAR00926), EC 2.4.1.-
   glucosylceramide pool + UDP-galactose => H+ + LacCer pool + UDP  (cytosol)
   Genes: GLT8D1 or B4GALT7 or PIGV or PIGB or POMGNT1 or B4GALT1 or UGGT2 or GALNT7 or B4GALT2 or A4GNT or B4GALT6 or PIGZ or GLT8D2 or B4GALT4 or GCNT7 or STT3A or UGGT1 or B4GALNT3 or PIGM or OGT or GBGT1 or B3GNT7 or B4GALT5 or B4GALT3 or B3GALT2 or B3GALNT2 or STT3B or B4GALNT2 or MGAT5B or B3GNT2 or B3GALT1 or FUT9 or POFUT3 or QTGAL or B3GNT4 or B3GNT5 or B3GNT8 or B3GNT3 or FUT7 or B4GALNT4 or B3GALT5 or B3GLCT or FUT4 or POFUT4 or B3GNT6 or GLT6D1 or B3GNT9 or ALG1L2
   Evidence: PMID 11172001, 11172001, 11172001

22. N-Acylsphingosine Galactosyltransferase (MAR03248), EC 2.4.1.47
   UDP-galactose + ceramide pool => H+ + UDP + D-galactosyl-N-acylsphingosine  (extracellular)
   Evidence: PMID 423891, 9125199

23. N-Acylsphingosine Galactosyltransferase (MAR03249), EC 2.4.1.47
   UDP-galactose + ceramide pool => H+ + UDP + D-galactosyl-N-acylsphingosine  (nucleus)
   Evidence: PMID 423891, 9125199

24. Galactosylceramide Sulfotransferase (MAR03251), EC 2.8.2.11
   PAPS + psychosine => H+ + PAP + psychosine sulfate  (Golgi apparatus)
   Genes: GAL3ST1
   Evidence: PMID 1330860

25. Galactosylceramide Sulfotransferase (MAR03253), EC 2.8.2.11
   PAPS + Galactosyl Glucosyl Ceramide => PAP + lactosylceramide sulfate  (Golgi apparatus)
   Genes: GAL3ST1
   Evidence: PMID 1330860

Genes: GBA1, SAPCD1, ARSD, ARSA, ARSL, GAL3ST1, GALC, STS, SMPD3, SMPD2, SMPD4, SMPD1, ENPP7, HEXB, HEXD, HEXA, NEU2, NEU3, NEU4, NEU1, LCT, GLB1L, GLB1, TMPPE, TICRR, GM2A, UGT8, GLT8D1, B4GALT7, PIGV, PIGB, POMGNT1, B4GALT1, UGGT2, GALNT7, B4GALT2, A4GNT, B4GALT6, PIGZ, GLT8D2, B4GALT4, GCNT7, STT3A, UGGT1, B4GALNT3, PIGM, OGT, GBGT1, B3GNT7, B4GALT5, B4GALT3, B3GALT2, B3GALNT2, STT3B, B4GALNT2, MGAT5B, B3GNT2, B3GALT1, FUT9, POFUT3, QTGAL, B3GNT4, B3GNT5, B3GNT8, B3GNT3, FUT7, B4GALNT4, B3GALT5, B3GLCT, FUT4, POFUT4, B3GNT6, GLT6D1, B3GNT9, ALG1L2